reconB (resendislab/Modeling_Heterogeneity_Cancer_Metabolism_MICOM): Citric acid cycle
Organism: Homo sapiens
6 reactions and 14 genes.

- 2-oxoglutarate(2-) + coenzyme A(4-) + NAD(1-) => CO2 + NADH(2-) + succinyl-CoA(5-) in the mitochondrion. 2-oxoglutarate dehydrogenase (EC 2.3.1.61), encoded by PDHX [HGNC:21350] and DLD [HGNC:2898] and DLST [HGNC:2911] and OGDH [HGNC:8124]. PMID 1542694. EC taken from Ligand TV. Genetic
- coenzyme A(4-) + GTP(4-) + succinate(2-) <=> phosphate + GDP(3-) + succinyl-CoA(5-) in the mitochondrion. Succinate--CoA ligase (GDP-forming) (EC 6.2.1.4), encoded by SUCLG1 [HGNC:11449] and SUCLG2 [HGNC:11450]. PMID 9765291.
- coenzyme A(4-) + ATP(4-) + succinate(2-) <=> ADP(3-) + phosphate + succinyl-CoA(5-) in the mitochondrion. Succinate--CoA ligase (ADP-forming) (EC 6.2.1.5), encoded by SUCLA2 [HGNC:11448] and SUCLG1 [HGNC:11449]. PMID 9765291. MIPS: cofactor ATP IF changed EC from 6.2.1.4 to 6.2.1.5 - NCD
- FAD + succinate(2-) <=> FADH2(2-) + fumarate(2-) in the mitochondrion. succinate dehydrogenase (EC 1.3.99.1), encoded by SDHA [HGNC:10680] and SDHB [HGNC:10681] and SDHC [HGNC:10682] and SDHD [HGNC:10683]. PMID 6945861. NCD. Biochemical, Genetic
- H2O + fumarate(2-) <=> (S)-malate(2-) in the mitochondrion. fumarase, mitochondrial (EC 4.2.1.2), encoded by FH [HGNC:3700]. PMID 16774737, 17111171, 17111172. IF. Biochemical
- 2-oxoglutarate(2-) + L-alanine <=> L-glutamate(1-) + pyruvate in the mitochondrion. L-Alanine:2-oxoglutarate aminotransferase Glutamate metabolism / Alanine and aspartate metabolism EC:2.6.1.2, encoded by GPT2 [HGNC:18062] or GPT [HGNC:4552]. PMID 15663181, 2088925, 454616.

Genes: PDHX, DLD, DLST, OGDH, FH, SDHA, SDHB, SDHC, SDHD, SUCLG1, SUCLG2, SUCLA2, GPT2, GPT